Glycine cleavage system in Photorhabdus laumondii subsp. laumondii TTO1
Subsystem of Photorhabdus_luminescens_subsp._laumondii_TTO1_SEED_model (yw595/SEED), a genome-scale metabolic model of Photorhabdus laumondii subsp. laumondii TTO1. It holds 3 reactions and 4 genes.

1. glycine:lipoylprotein oxidoreductase (decarboxylating and (rxn06377), EC 1.4.4.2
   Glycine + H+ + Lipoylprotein => CO2 + S-Aminomethyldihydrolipoylprotein  (cytosol)
   Genes: peg.3432

2. S-aminomethyldihydrolipoylprotein:(6S)-tetrahydrofolate (rxn06600), EC 2.1.2.10
   Tetrahydrofolate + S-Aminomethyldihydrolipoylprotein => NH3 + 5-10-Methylenetetrahydrofolate + Dihydrolipolprotein  (cytosol)
   Genes: peg.3433 and peg.3434

3. dihydrolipoylprotein:NAD+ oxidoreductase (rxn06493), EC 1.8.1.4
   NAD + Dihydrolipolprotein <=> NADH + H+ + Lipoylprotein  (cytosol)
   Genes: (peg.3432 and peg.3433) or (peg.3457)